modelPP_HSA (edkerk/pcSecYeastSpecies): Reactions with no subsystem (part 45 of 129)
Organism: Komagataella phaffii GS115
18092 reactions and 849 genes.

reaction | equation | compartment | EC | gene rule | PMID
r_PAS_FragB_0009_subunit_degradation | 227 H2O + 227 ATP + PAS_FragB_0009_subunit => 227 H+ + 227 Phosphate + 4 L-Glutamine + 13 L-Glutamate + 227 ADP + 3 L-Methionine + 16 L-Serine + 20 L-Alanine + 14 L-Aspartate + 10 Glycine + 6 L-Asparagine + 7 L-Arginine + 2 L-Tryptophan + 7 L-Phenylalanine + 6 L-Lysine + 4 L-Tyrosine + 9 L-Threonine + 16 L-Leucine + 2 L-Histidine + 17 L-Valine + 11 L-Proline + 9 L-Isoleucine | cytoplasm | - | - | -
r_PAS_FragB_0019_subunit_degradation | 529 H2O + 529 ATP + PAS_FragB_0019_subunit => 529 H+ + 529 Phosphate + 13 L-Glutamine + 34 L-Glutamate + 529 ADP + 10 L-Methionine + 19 L-Serine + 29 L-Alanine + 29 L-Aspartate + 24 Glycine + 11 L-Asparagine + 25 L-Arginine + 6 L-Tryptophan + 16 L-Phenylalanine + 37 L-Lysine + 15 L-Tyrosine + 19 L-Threonine + 6 L-Cysteine + 40 L-Leucine + 8 L-Histidine + 26 L-Valine + 18 L-Proline + 23 L-Isoleucine | cytoplasm | - | - | -
r_PAS_FragB_0040_SP_degradation | 27 H2O + 27 ATP + PAS_FragB_0040_sp => 27 H+ + 27 Phosphate + 2 L-Glutamate + 27 ADP + L-Methionine + L-Serine + L-Asparagine + 2 L-Tyrosine + 7 L-Threonine + 3 L-Leucine + L-Valine + L-Proline + 2 L-Isoleucine | cytoplasm | - | - | -
r_PAS_FragB_0042_subunit_degradation | 208 H2O + 208 ATP + PAS_FragB_0042_subunit => 208 H+ + 208 Phosphate + 4 L-Glutamine + 10 L-Glutamate + 208 ADP + 7 L-Methionine + 7 L-Serine + 9 L-Alanine + 14 L-Aspartate + 12 Glycine + 7 L-Asparagine + 8 L-Arginine + 9 L-Phenylalanine + 9 L-Lysine + 3 L-Tyrosine + 9 L-Threonine + 5 L-Cysteine + 16 L-Leucine + 6 L-Histidine + 7 L-Valine + 10 L-Proline + 9 L-Isoleucine | cytoplasm | - | - | -
r_PAS_FragB_0053_subunit_degradation | 1320 H2O + 1320 ATP + PAS_FragB_0053_subunit => 1320 H+ + 1320 Phosphate + 31 L-Glutamine + 61 L-Glutamate + 1320 ADP + 23 L-Methionine + 87 L-Serine + 81 L-Alanine + 51 L-Aspartate + 65 Glycine + 46 L-Asparagine + 40 L-Arginine + 6 L-Tryptophan + 40 L-Phenylalanine + 60 L-Lysine + 34 L-Tyrosine + 69 L-Threonine + 10 L-Cysteine + 103 L-Leucine + 28 L-Histidine + 62 L-Valine + 52 L-Proline + 68 L-Isoleucine | cytoplasm | - | - | -
r_PAS_c034_0025_SP_degradation | 27 H2O + 27 ATP + PAS_c034_0025_sp => 27 H+ + 27 Phosphate + L-Glutamine + L-Glutamate + 27 ADP + L-Methionine + 2 L-Serine + L-Aspartate + 3 Glycine + L-Tryptophan + L-Phenylalanine + L-Lysine + 2 L-Tyrosine + L-Leucine + L-Histidine + 2 L-Valine + 2 L-Proline + L-Isoleucine | cytoplasm | - | - | -
r_PAS_c034_0037_SP_degradation | 27 H2O + 27 ATP + PAS_c034_0037_sp => 27 H+ + 27 Phosphate + 2 L-Glutamine + 27 ADP + L-Methionine + 3 L-Serine + L-Alanine + L-Asparagine + L-Arginine + L-Tryptophan + 2 L-Phenylalanine + 2 L-Lysine + L-Tyrosine + L-Cysteine + 2 L-Leucine + 3 L-Isoleucine | cytoplasm | - | - | -
r_PAS_c121_0002_SP_degradation | 27 H2O + 27 ATP + PAS_c121_0002_sp => 27 H+ + 27 Phosphate + L-Glutamate + 27 ADP + L-Methionine + 2 L-Alanine + 2 L-Aspartate + 3 Glycine + L-Asparagine + L-Arginine + L-Phenylalanine + 2 L-Leucine + L-Histidine + 3 L-Valine + L-Proline + 2 L-Isoleucine | cytoplasm | - | - | -
r_PAS_chr1-1_0009_SP_degradation | 24 H2O + 24 ATP + PAS_chr1-1_0009_sp => 24 H+ + 24 Phosphate + L-Glutamine + 24 ADP + 2 L-Methionine + L-Serine + 2 L-Alanine + Glycine + L-Asparagine + L-Arginine + L-Tryptophan + L-Phenylalanine + 5 L-Leucine + 3 L-Isoleucine | cytoplasm | - | - | -
r_PAS_chr1-1_0013_SP_degradation | 27 H2O + 27 ATP + PAS_chr1-1_0013_sp => 27 H+ + 27 Phosphate + 3 L-Glutamate + 27 ADP + L-Methionine + L-Serine + L-Alanine + 2 Glycine + L-Asparagine + 3 L-Arginine + L-Tyrosine + 4 L-Valine + 4 L-Isoleucine | cytoplasm | - | - | -
r_PAS_chr1-1_0028_SP_degradation | 27 H2O + 27 ATP + PAS_chr1-1_0028_sp => 27 H+ + 27 Phosphate + L-Glutamine + 27 ADP + 2 L-Methionine + L-Serine + L-Alanine + L-Asparagine + 3 L-Arginine + L-Lysine + 2 L-Tyrosine + L-Threonine + 2 L-Leucine + L-Histidine + L-Valine + L-Proline + 3 L-Isoleucine | cytoplasm | - | - | -
r_PAS_chr1-1_0044_SP_degradation | 27 H2O + 27 ATP + PAS_chr1-1_0044_sp => 27 H+ + 27 Phosphate + 27 ADP + L-Methionine + 2 L-Serine + 2 L-Alanine + Glycine + L-Tryptophan + L-Phenylalanine + L-Lysine + L-Tyrosine + 6 L-Leucine + 2 L-Valine + 3 L-Isoleucine | cytoplasm | - | - | -
r_PAS_chr1-1_0047_subunit_degradation | 702 H2O + 702 ATP + PAS_chr1-1_0047_subunit => 702 H+ + 702 Phosphate + 20 L-Glutamine + 47 L-Glutamate + 702 ADP + 11 L-Methionine + 39 L-Serine + 27 L-Alanine + 22 L-Aspartate + 24 Glycine + 29 L-Asparagine + 27 L-Arginine + 3 L-Tryptophan + 33 L-Phenylalanine + 40 L-Lysine + 18 L-Tyrosine + 35 L-Threonine + 3 L-Cysteine + 54 L-Leucine + 13 L-Histidine + 29 L-Valine + 27 L-Proline + 40 L-Isoleucine | cytoplasm | - | - | -
r_PAS_chr1-1_0050_subunit_degradation | 614 H2O + 614 ATP + PAS_chr1-1_0050_subunit => 614 H+ + 614 Phosphate + 13 L-Glutamine + 36 L-Glutamate + 614 ADP + 7 L-Methionine + 44 L-Serine + 56 L-Alanine + 21 L-Aspartate + 28 Glycine + 16 L-Asparagine + 17 L-Arginine + 3 L-Tryptophan + 14 L-Phenylalanine + 39 L-Lysine + 9 L-Tyrosine + 30 L-Threonine + L-Cysteine + 35 L-Leucine + 4 L-Histidine + 32 L-Valine + 35 L-Proline + 34 L-Isoleucine | cytoplasm | - | - | -
r_PAS_chr1-1_0063_SP_degradation | 27 H2O + 27 ATP + PAS_chr1-1_0063_sp => 27 H+ + 27 Phosphate + 2 L-Glutamine + L-Glutamate + 27 ADP + L-Methionine + 4 L-Serine + L-Aspartate + 3 Glycine + L-Asparagine + L-Arginine + L-Tyrosine + L-Leucine + 3 L-Valine + 2 L-Isoleucine | cytoplasm | - | - | -
r_PAS_chr1-1_0069_SP_degradation | 27 H2O + 27 ATP + PAS_chr1-1_0069_sp => 27 H+ + 27 Phosphate + L-Glutamine + L-Glutamate + 27 ADP + L-Methionine + 2 L-Serine + 3 L-Aspartate + L-Arginine + 2 L-Phenylalanine + 5 L-Leucine + L-Histidine + L-Valine + 2 L-Proline + L-Isoleucine | cytoplasm | - | - | -
r_PAS_chr1-1_0081_SP_degradation | 27 H2O + 27 ATP + PAS_chr1-1_0081_sp => 27 H+ + 27 Phosphate + L-Glutamine + L-Glutamate + 27 ADP + L-Methionine + 4 L-Serine + 2 L-Alanine + 2 Glycine + L-Arginine + 2 L-Phenylalanine + 2 L-Lysine + L-Histidine + 2 L-Valine + L-Proline + L-Isoleucine | cytoplasm | - | - | -
r_PAS_chr1-1_0103_SP_degradation | 26 H2O + 26 ATP + PAS_chr1-1_0103_sp => 26 H+ + 26 Phosphate + 2 L-Glutamine + 26 ADP + L-Methionine + 2 L-Serine + L-Alanine + L-Phenylalanine + L-Lysine + L-Tyrosine + 3 L-Threonine + 3 L-Leucine + L-Valine + 4 L-Isoleucine | cytoplasm | - | - | -
r_PAS_chr1-1_0124_subunit_degradation | 119 H2O + 119 ATP + PAS_chr1-1_0124_subunit => 119 H+ + 119 Phosphate + 5 L-Glutamine + 6 L-Glutamate + 119 ADP + 3 L-Methionine + 8 L-Serine + 4 L-Alanine + 8 L-Aspartate + 3 Glycine + 7 L-Asparagine + 6 L-Arginine + L-Tryptophan + 2 L-Phenylalanine + 6 L-Lysine + 5 L-Tyrosine + L-Threonine + 3 L-Cysteine + 8 L-Leucine + 4 L-Histidine + 5 L-Valine + 4 L-Proline + 4 L-Isoleucine | cytoplasm | - | - | -
r_PAS_chr1-1_0127_SP_degradation | 23 H2O + 23 ATP + PAS_chr1-1_0127_sp => 23 H+ + 23 Phosphate + 23 ADP + L-Methionine + 4 L-Serine + L-Alanine + 3 L-Phenylalanine + L-Lysine + L-Threonine + 3 L-Leucine + L-Histidine + 2 L-Valine + L-Isoleucine | cytoplasm | - | - | -
r_PAS_chr1-1_0129_subunit_degradation | 521 H2O + 521 ATP + PAS_chr1-1_0129_subunit => 521 H+ + 521 Phosphate + 15 L-Glutamine + 23 L-Glutamate + 521 ADP + 6 L-Methionine + 27 L-Serine + 16 L-Alanine + 28 L-Aspartate + 19 Glycine + 26 L-Asparagine + 15 L-Arginine + 10 L-Tryptophan + 20 L-Phenylalanine + 26 L-Lysine + 15 L-Tyrosine + 19 L-Threonine + 8 L-Cysteine + 36 L-Leucine + 20 L-Histidine + 23 L-Valine + 23 L-Proline + 27 L-Isoleucine | cytoplasm | - | - | -
r_PAS_chr1-1_0155_subunit_degradation | 286 H2O + 286 ATP + PAS_chr1-1_0155_subunit => 286 H+ + 286 Phosphate + 11 L-Glutamine + 19 L-Glutamate + 286 ADP + 2 L-Methionine + 21 L-Serine + 16 L-Alanine + 11 L-Aspartate + 14 Glycine + 6 L-Asparagine + 7 L-Arginine + L-Tryptophan + 5 L-Phenylalanine + 32 L-Lysine + 5 L-Tyrosine + 9 L-Threonine + L-Cysteine + 19 L-Leucine + 2 L-Histidine + 19 L-Valine + 13 L-Proline + 8 L-Isoleucine | cytoplasm | - | - | -
r_PAS_chr1-1_0169_subunit_degradation | 297 H2O + 297 ATP + PAS_chr1-1_0169_subunit => 297 H+ + 297 Phosphate + 11 L-Glutamine + 19 L-Glutamate + 297 ADP + 8 L-Methionine + 8 L-Serine + 19 L-Alanine + 9 L-Aspartate + 15 Glycine + 13 L-Asparagine + 15 L-Arginine + 4 L-Tryptophan + 4 L-Phenylalanine + 11 L-Lysine + 7 L-Tyrosine + 15 L-Threonine + 2 L-Cysteine + 24 L-Leucine + 11 L-Histidine + 17 L-Valine + 7 L-Proline + 11 L-Isoleucine | cytoplasm | - | - | -
r_PAS_chr1-1_0191_subunit_degradation | 266 H2O + 266 ATP + PAS_chr1-1_0191_subunit => 266 H+ + 266 Phosphate + 8 L-Glutamine + 6 L-Glutamate + 266 ADP + 3 L-Methionine + 22 L-Serine + 17 L-Alanine + 12 L-Aspartate + 13 Glycine + 13 L-Asparagine + 6 L-Arginine + 6 L-Phenylalanine + 15 L-Lysine + 3 L-Tyrosine + 18 L-Threonine + 27 L-Leucine + L-Histidine + 22 L-Valine + 5 L-Proline + 9 L-Isoleucine | cytoplasm | - | - | -
r_PAS_chr1-1_0200_subunit_degradation | 553 H2O + 553 ATP + PAS_chr1-1_0200_subunit => 553 H+ + 553 Phosphate + 17 L-Glutamine + 26 L-Glutamate + 553 ADP + 7 L-Methionine + 37 L-Serine + 23 L-Alanine + 25 L-Aspartate + 26 Glycine + 25 L-Asparagine + 18 L-Arginine + 5 L-Tryptophan + 13 L-Phenylalanine + 32 L-Lysine + 18 L-Tyrosine + 18 L-Threonine + 3 L-Cysteine + 50 L-Leucine + 7 L-Histidine + 33 L-Valine + 20 L-Proline + 24 L-Isoleucine | cytoplasm | - | - | -
r_PAS_chr1-1_0202_subunit_degradation | 590 H2O + 590 ATP + PAS_chr1-1_0202_subunit => 590 H+ + 590 Phosphate + 18 L-Glutamine + 29 L-Glutamate + 590 ADP + 12 L-Methionine + 35 L-Serine + 26 L-Alanine + 31 L-Aspartate + 23 Glycine + 24 L-Asparagine + 24 L-Arginine + 4 L-Tryptophan + 16 L-Phenylalanine + 21 L-Lysine + 21 L-Tyrosine + 22 L-Threonine + 4 L-Cysteine + 45 L-Leucine + 17 L-Histidine + 26 L-Valine + 26 L-Proline + 31 L-Isoleucine | cytoplasm | - | - | -
r_PAS_chr1-1_0212_subunit_degradation | 481 H2O + 481 ATP + PAS_chr1-1_0212_subunit => 481 H+ + 481 Phosphate + 12 L-Glutamine + 13 L-Glutamate + 481 ADP + 7 L-Methionine + 41 L-Serine + 16 L-Alanine + 19 L-Aspartate + 26 Glycine + 15 L-Asparagine + 11 L-Arginine + L-Tryptophan + 19 L-Phenylalanine + 27 L-Lysine + 13 L-Tyrosine + 20 L-Threonine + 4 L-Cysteine + 47 L-Leucine + 12 L-Histidine + 23 L-Valine + 23 L-Proline + 22 L-Isoleucine | cytoplasm | - | - | -
r_PAS_chr1-1_0215_SP_degradation | 26 H2O + 26 ATP + PAS_chr1-1_0215_sp => 26 H+ + 26 Phosphate + 26 ADP + L-Methionine + 2 L-Serine + 2 L-Alanine + 2 L-Asparagine + 2 L-Arginine + L-Phenylalanine + 4 L-Leucine + 3 L-Valine + 3 L-Isoleucine | cytoplasm | - | - | -
r_PAS_chr1-1_0220_SP_degradation | 27 H2O + 27 ATP + PAS_chr1-1_0220_sp => 27 H+ + 27 Phosphate + L-Glutamate + 27 ADP + L-Methionine + 4 L-Serine + L-Alanine + 3 L-Aspartate + Glycine + 3 L-Asparagine + L-Tryptophan + L-Phenylalanine + L-Tyrosine + L-Threonine + L-Cysteine + L-Proline + L-Isoleucine | cytoplasm | - | - | -
r_PAS_chr1-1_0221_subunit_degradation | 733 H2O + 733 ATP + PAS_chr1-1_0221_subunit => 733 H+ + 733 Phosphate + 13 L-Glutamine + 27 L-Glutamate + 733 ADP + 11 L-Methionine + 54 L-Serine + 29 L-Alanine + 17 L-Aspartate + 44 Glycine + 20 L-Asparagine + 18 L-Arginine + 8 L-Tryptophan + 45 L-Phenylalanine + 21 L-Lysine + 23 L-Tyrosine + 17 L-Threonine + 3 L-Cysteine + 70 L-Leucine + 10 L-Histidine + 48 L-Valine + 28 L-Proline + 59 L-Isoleucine | cytoplasm | - | - | -
r_PAS_chr1-1_0233_subunit_degradation | 568 H2O + 568 ATP + PAS_chr1-1_0233_subunit => 568 H+ + 568 Phosphate + 17 L-Glutamine + 23 L-Glutamate + 568 ADP + 12 L-Methionine + 28 L-Serine + 31 L-Alanine + 30 L-Aspartate + 35 Glycine + 16 L-Asparagine + 19 L-Arginine + 5 L-Tryptophan + 17 L-Phenylalanine + 35 L-Lysine + 14 L-Tyrosine + 30 L-Threonine + L-Cysteine + 38 L-Leucine + 8 L-Histidine + 30 L-Valine + 15 L-Proline + 34 L-Isoleucine | cytoplasm | - | - | -
r_PAS_chr1-1_0241_subunit_degradation | 657 H2O + 657 ATP + PAS_chr1-1_0241_subunit => 657 H+ + 657 Phosphate + 12 L-Glutamine + 36 L-Glutamate + 657 ADP + 7 L-Methionine + 39 L-Serine + 26 L-Alanine + 27 L-Aspartate + 24 Glycine + 26 L-Asparagine + 26 L-Arginine + 5 L-Tryptophan + 25 L-Phenylalanine + 44 L-Lysine + 18 L-Tyrosine + 27 L-Threonine + 4 L-Cysteine + 59 L-Leucine + 15 L-Histidine + 31 L-Valine + 28 L-Proline + 28 L-Isoleucine | cytoplasm | - | - | -
r_PAS_chr1-1_0243_subunit_degradation | 356 H2O + 356 ATP + PAS_chr1-1_0243_subunit => 356 H+ + 356 Phosphate + 17 L-Glutamine + 17 L-Glutamate + 356 ADP + 5 L-Methionine + 28 L-Serine + 5 L-Alanine + 9 L-Aspartate + 20 Glycine + 15 L-Asparagine + 10 L-Arginine + L-Tryptophan + 9 L-Phenylalanine + 18 L-Lysine + 9 L-Tyrosine + 21 L-Threonine + 6 L-Cysteine + 29 L-Leucine + 8 L-Histidine + 15 L-Valine + 12 L-Proline + 21 L-Isoleucine | cytoplasm | - | - | -
r_PAS_chr1-1_0259_subunit_degradation | 262 H2O + 262 ATP + PAS_chr1-1_0259_subunit => 262 H+ + 262 Phosphate + 5 L-Glutamine + 22 L-Glutamate + 262 ADP + 5 L-Methionine + 5 L-Serine + 8 L-Alanine + 34 L-Aspartate + 7 Glycine + 21 L-Asparagine + 6 L-Arginine + 11 L-Phenylalanine + 25 L-Lysine + 10 L-Tyrosine + L-Threonine + 18 L-Leucine + L-Histidine + 10 L-Valine + 7 L-Proline + 7 L-Isoleucine | cytoplasm | - | - | -
r_PAS_chr1-1_0266_subunit_degradation | 1283 H2O + 1283 ATP + PAS_chr1-1_0266_subunit => 1283 H+ + 1283 Phosphate + 31 L-Glutamine + 55 L-Glutamate + 1283 ADP + 27 L-Methionine + 100 L-Serine + 59 L-Alanine + 33 L-Aspartate + 72 Glycine + 43 L-Asparagine + 39 L-Arginine + 11 L-Tryptophan + 61 L-Phenylalanine + 33 L-Lysine + 36 L-Tyrosine + 45 L-Threonine + 9 L-Cysteine + 106 L-Leucine + 30 L-Histidine + 86 L-Valine + 42 L-Proline + 70 L-Isoleucine | cytoplasm | - | - | -
r_PAS_chr1-1_0286_SP_degradation | 27 H2O + 27 ATP + PAS_chr1-1_0286_sp => 27 H+ + 27 Phosphate + 3 L-Glutamine + L-Glutamate + 27 ADP + L-Methionine + L-Serine + L-Alanine + Glycine + L-Arginine + L-Phenylalanine + L-Tyrosine + 4 L-Threonine + 2 L-Histidine + 2 L-Proline + 2 L-Isoleucine | cytoplasm | - | - | -
r_PAS_chr1-1_0287_SP_degradation | 27 H2O + 27 ATP + PAS_chr1-1_0287_sp => 27 H+ + 27 Phosphate + 3 L-Glutamate + 27 ADP + L-Methionine + 3 L-Serine + L-Alanine + 2 L-Aspartate + 2 L-Asparagine + L-Arginine + L-Phenylalanine + L-Lysine + 3 L-Threonine + L-Histidine + 2 L-Valine | cytoplasm | - | - | -
r_PAS_chr1-1_0315_subunit_degradation | 109 H2O + 109 ATP + PAS_chr1-1_0315_subunit => 109 H+ + 109 Phosphate + 8 L-Glutamine + 9 L-Glutamate + 109 ADP + 2 L-Methionine + 4 L-Serine + 8 L-Alanine + 3 L-Aspartate + 4 Glycine + 5 L-Asparagine + 6 L-Arginine + 4 L-Phenylalanine + 11 L-Lysine + 2 L-Tyrosine + 5 L-Threonine + 6 L-Leucine + 2 L-Histidine + L-Valine + L-Proline + 4 L-Isoleucine | cytoplasm | - | - | -
r_PAS_chr1-1_0319_subunit_degradation | 458 H2O + 458 ATP + PAS_chr1-1_0319_subunit => 458 H+ + 458 Phosphate + 10 L-Glutamine + 23 L-Glutamate + 458 ADP + 9 L-Methionine + 29 L-Serine + 30 L-Alanine + 21 L-Aspartate + 27 Glycine + 19 L-Asparagine + 12 L-Arginine + 4 L-Tryptophan + 17 L-Phenylalanine + 27 L-Lysine + 12 L-Tyrosine + 17 L-Threonine + 3 L-Cysteine + 26 L-Leucine + 10 L-Histidine + 24 L-Valine + 15 L-Proline + 19 L-Isoleucine | cytoplasm | - | - | -
r_PAS_chr1-1_0322_subunit_degradation | 165 H2O + 165 ATP + PAS_chr1-1_0322_subunit => 165 H+ + 165 Phosphate + 3 L-Glutamine + 11 L-Glutamate + 165 ADP + 3 L-Methionine + 7 L-Serine + 15 L-Alanine + 6 L-Aspartate + 3 Glycine + 4 L-Asparagine + 6 L-Arginine + L-Tryptophan + 4 L-Phenylalanine + 10 L-Lysine + 4 L-Tyrosine + 7 L-Threonine + L-Cysteine + 18 L-Leucine + 2 L-Histidine + 8 L-Valine + 7 L-Proline + 8 L-Isoleucine | cytoplasm | - | - | -
r_PAS_chr1-1_0341_SP_degradation | 27 H2O + 27 ATP + PAS_chr1-1_0341_sp => 27 H+ + 27 Phosphate + 4 L-Glutamate + 27 ADP + L-Methionine + 3 L-Serine + L-Aspartate + Glycine + L-Asparagine + L-Phenylalanine + 2 L-Lysine + L-Tyrosine + 2 L-Threonine + L-Leucine + L-Histidine + L-Valine + L-Isoleucine | cytoplasm | - | - | -
r_PAS_chr1-1_0354_SP_degradation | 27 H2O + 27 ATP + PAS_chr1-1_0354_sp => 27 H+ + 27 Phosphate + 2 L-Glutamate + 27 ADP + 2 L-Methionine + 4 L-Serine + 2 L-Alanine + 2 L-Aspartate + Glycine + L-Arginine + L-Lysine + L-Threonine + 3 L-Leucine + L-Histidine + L-Valine | cytoplasm | - | - | -
r_PAS_chr1-1_0358_SP_degradation | 27 H2O + 27 ATP + PAS_chr1-1_0358_sp => 27 H+ + 27 Phosphate + 2 L-Glutamate + 27 ADP + L-Methionine + 3 L-Serine + L-Alanine + 2 Glycine + 2 L-Asparagine + 4 L-Arginine + 2 L-Lysine + L-Threonine + L-Leucine + 2 L-Isoleucine | cytoplasm | - | - | -
r_PAS_chr1-1_0391_SP_degradation | 23 H2O + 23 ATP + PAS_chr1-1_0391_sp => 23 H+ + 23 Phosphate + L-Glutamine + L-Glutamate + 23 ADP + L-Methionine + 4 L-Serine + 3 L-Alanine + 2 Glycine + 5 L-Leucine + L-Valine | cytoplasm | - | - | -
r_PAS_chr1-1_0392_subunit_degradation | 621 H2O + 621 ATP + PAS_chr1-1_0392_subunit => 621 H+ + 621 Phosphate + 22 L-Glutamine + 35 L-Glutamate + 621 ADP + 13 L-Methionine + 44 L-Serine + 14 L-Alanine + 25 L-Aspartate + 27 Glycine + 15 L-Asparagine + 26 L-Arginine + 9 L-Tryptophan + 31 L-Phenylalanine + 32 L-Lysine + 9 L-Tyrosine + 27 L-Threonine + 11 L-Cysteine + 44 L-Leucine + 13 L-Histidine + 30 L-Valine + 23 L-Proline + 29 L-Isoleucine | cytoplasm | - | - | -
r_PAS_chr1-1_0393_SP_degradation | 27 H2O + 27 ATP + PAS_chr1-1_0393_sp => 27 H+ + 27 Phosphate + 27 ADP + L-Methionine + 3 L-Serine + L-Alanine + 2 L-Aspartate + Glycine + 4 L-Asparagine + 2 L-Arginine + 3 L-Tyrosine + L-Threonine + L-Leucine + 2 L-Proline | cytoplasm | - | - | -
r_PAS_chr1-1_0395_SP_degradation | 27 H2O + 27 ATP + PAS_chr1-1_0395_sp => 27 H+ + 27 Phosphate + 3 L-Glutamate + 27 ADP + L-Methionine + L-Serine + L-Alanine + 3 L-Aspartate + L-Asparagine + L-Arginine + L-Phenylalanine + 2 L-Threonine + 2 L-Leucine + L-Histidine + 3 L-Valine + L-Proline | cytoplasm | - | - | -
r_PAS_chr1-1_0401_SP_degradation | 27 H2O + 27 ATP + PAS_chr1-1_0401_sp => 27 H+ + 27 Phosphate + L-Glutamine + 2 L-Glutamate + 27 ADP + L-Methionine + 2 L-Serine + L-Alanine + 2 L-Aspartate + 2 Glycine + L-Arginine + L-Phenylalanine + 2 L-Lysine + L-Tyrosine + L-Leucine + L-Histidine + L-Valine + L-Proline + L-Isoleucine | cytoplasm | - | - | -
r_PAS_chr1-1_0411_SP_degradation | 27 H2O + 27 ATP + PAS_chr1-1_0411_sp => 27 H+ + 27 Phosphate + L-Glutamate + 27 ADP + L-Methionine + L-Serine + 2 L-Alanine + L-Aspartate + 2 Glycine + L-Asparagine + L-Phenylalanine + L-Lysine + L-Threonine + 2 L-Leucine + L-Histidine + 2 L-Valine + 2 L-Proline + 2 L-Isoleucine | cytoplasm | - | - | -
r_PAS_chr1-1_0432_subunit_degradation | 517 H2O + 517 ATP + PAS_chr1-1_0432_subunit => 517 H+ + 517 Phosphate + 10 L-Glutamine + 32 L-Glutamate + 517 ADP + 8 L-Methionine + 30 L-Serine + 30 L-Alanine + 16 L-Aspartate + 35 Glycine + 22 L-Asparagine + 25 L-Arginine + 7 L-Tryptophan + 15 L-Phenylalanine + 24 L-Lysine + 16 L-Tyrosine + 25 L-Threonine + 2 L-Cysteine + 35 L-Leucine + 5 L-Histidine + 29 L-Valine + 14 L-Proline + 19 L-Isoleucine | cytoplasm | - | - | -
r_PAS_chr1-1_0459_SP_degradation | 27 H2O + 27 ATP + PAS_chr1-1_0459_sp => 27 H+ + 27 Phosphate + L-Glutamate + 27 ADP + L-Methionine + L-Serine + 2 L-Alanine + 4 L-Asparagine + L-Arginine + 2 L-Lysine + L-Tyrosine + L-Leucine + L-Valine + 2 L-Proline + 4 L-Isoleucine | cytoplasm | - | - | -
r_PAS_chr1-1_0475_subunit_degradation | 609 H2O + 609 ATP + PAS_chr1-1_0475_subunit => 609 H+ + 609 Phosphate + 15 L-Glutamine + 40 L-Glutamate + 609 ADP + 5 L-Methionine + 33 L-Serine + 41 L-Alanine + 16 L-Aspartate + 39 Glycine + 11 L-Asparagine + 22 L-Arginine + 6 L-Tryptophan + 20 L-Phenylalanine + 35 L-Lysine + 17 L-Tyrosine + 22 L-Threonine + 55 L-Leucine + 12 L-Histidine + 32 L-Valine + 25 L-Proline + 24 L-Isoleucine | cytoplasm | - | - | -
r_PAS_chr1-1_0484_subunit_degradation | 227 H2O + 227 ATP + PAS_chr1-1_0484_subunit => 227 H+ + 227 Phosphate + 10 L-Glutamine + 14 L-Glutamate + 227 ADP + 4 L-Methionine + 12 L-Serine + 16 L-Alanine + 11 L-Aspartate + 5 Glycine + 7 L-Asparagine + 6 L-Arginine + 2 L-Tryptophan + 8 L-Phenylalanine + 19 L-Lysine + 2 L-Tyrosine + 15 L-Threonine + 19 L-Leucine + 2 L-Histidine + 12 L-Valine + 5 L-Proline + 7 L-Isoleucine | cytoplasm | - | - | -
r_PAS_chr1-1_0498_SP_degradation | 27 H2O + 27 ATP + PAS_chr1-1_0498_sp => 27 H+ + 27 Phosphate + L-Glutamate + 27 ADP + L-Methionine + L-Serine + L-Tryptophan + 2 L-Phenylalanine + L-Lysine + L-Tyrosine + 6 L-Leucine + 3 L-Valine + 2 L-Proline + 2 L-Isoleucine | cytoplasm | - | - | -
r_PAS_chr1-3_0024_subunit_degradation | 655 H2O + 655 ATP + PAS_chr1-3_0024_subunit => 655 H+ + 655 Phosphate + 12 L-Glutamine + 26 L-Glutamate + 655 ADP + 11 L-Methionine + 37 L-Serine + 43 L-Alanine + 29 L-Aspartate + 46 Glycine + 22 L-Asparagine + 13 L-Arginine + 4 L-Tryptophan + 23 L-Phenylalanine + 37 L-Lysine + 12 L-Tyrosine + 37 L-Threonine + 8 L-Cysteine + 45 L-Leucine + 11 L-Histidine + 40 L-Valine + 17 L-Proline + 32 L-Isoleucine | cytoplasm | - | - | -
r_PAS_chr1-3_0052_subunit_degradation | 514 H2O + 514 ATP + PAS_chr1-3_0052_subunit => 514 H+ + 514 Phosphate + 11 L-Glutamine + 29 L-Glutamate + 514 ADP + 17 L-Methionine + 27 L-Serine + 27 L-Alanine + 14 L-Aspartate + 21 Glycine + 21 L-Asparagine + 24 L-Arginine + 2 L-Tryptophan + 11 L-Phenylalanine + 31 L-Lysine + 11 L-Tyrosine + 32 L-Threonine + 12 L-Cysteine + 35 L-Leucine + 10 L-Histidine + 22 L-Valine + 16 L-Proline + 24 L-Isoleucine | cytoplasm | - | - | -
r_PAS_chr1-3_0070_subunit_degradation | 377 H2O + 377 ATP + PAS_chr1-3_0070_subunit => 377 H+ + 377 Phosphate + 9 L-Glutamine + 24 L-Glutamate + 377 ADP + 5 L-Methionine + 16 L-Serine + 13 L-Alanine + 18 L-Aspartate + 18 Glycine + 22 L-Asparagine + 8 L-Arginine + 5 L-Tryptophan + 15 L-Phenylalanine + 26 L-Lysine + 14 L-Tyrosine + 16 L-Threonine + L-Cysteine + 22 L-Leucine + 7 L-Histidine + 20 L-Valine + 14 L-Proline + 18 L-Isoleucine | cytoplasm | - | - | -
r_PAS_chr1-3_0081_SP_degradation | 27 H2O + 27 ATP + PAS_chr1-3_0081_sp => 27 H+ + 27 Phosphate + 27 ADP + L-Methionine + L-Serine + 3 L-Alanine + L-Aspartate + Glycine + L-Asparagine + L-Tryptophan + 3 L-Phenylalanine + 2 L-Tyrosine + 2 L-Threonine + 2 L-Leucine + 3 L-Isoleucine | cytoplasm | - | - | -
r_PAS_chr1-3_0083_subunit_degradation | 2867 H2O + 2867 ATP + PAS_chr1-3_0083_subunit => 2867 H+ + 2867 Phosphate + 86 L-Glutamine + 170 L-Glutamate + 2867 ADP + 43 L-Methionine + 162 L-Serine + 100 L-Alanine + 131 L-Aspartate + 98 Glycine + 131 L-Asparagine + 106 L-Arginine + 28 L-Tryptophan + 109 L-Phenylalanine + 176 L-Lysine + 94 L-Tyrosine + 117 L-Threonine + 38 L-Cysteine + 233 L-Leucine + 44 L-Histidine + 122 L-Valine + 82 L-Proline + 137 L-Isoleucine | cytoplasm | - | - | -
r_PAS_chr1-3_0094_subunit_degradation | 573 H2O + 573 ATP + PAS_chr1-3_0094_subunit => 573 H+ + 573 Phosphate + 11 L-Glutamine + 40 L-Glutamate + 573 ADP + 19 L-Methionine + 26 L-Serine + 49 L-Alanine + 20 L-Aspartate + 27 Glycine + 13 L-Asparagine + 23 L-Arginine + L-Tryptophan + 15 L-Phenylalanine + 38 L-Lysine + 7 L-Tyrosine + 32 L-Threonine + 33 L-Leucine + 2 L-Histidine + 32 L-Valine + 29 L-Proline + 25 L-Isoleucine | cytoplasm | - | - | -
r_PAS_chr1-3_0104_subunit_degradation | 1014 H2O + 1014 ATP + PAS_chr1-3_0104_subunit => 1014 H+ + 1014 Phosphate + 23 L-Glutamine + 42 L-Glutamate + 1014 ADP + 17 L-Methionine + 43 L-Serine + 73 L-Alanine + 49 L-Aspartate + 74 Glycine + 43 L-Asparagine + 31 L-Arginine + 10 L-Tryptophan + 25 L-Phenylalanine + 46 L-Lysine + 25 L-Tyrosine + 51 L-Threonine + 9 L-Cysteine + 64 L-Leucine + 16 L-Histidine + 49 L-Valine + 42 L-Proline + 49 L-Isoleucine | cytoplasm | - | - | -
r_PAS_chr1-3_0117_SP_degradation | 27 H2O + 27 ATP + PAS_chr1-3_0117_sp => 27 H+ + 27 Phosphate + L-Glutamine + 27 ADP + L-Methionine + L-Serine + 2 L-Alanine + L-Aspartate + Glycine + L-Arginine + L-Tryptophan + L-Lysine + 4 L-Tyrosine + L-Leucine + L-Histidine + L-Valine + 2 L-Proline + 2 L-Isoleucine | cytoplasm | - | - | -
r_PAS_chr1-3_0138_SP_degradation | 27 H2O + 27 ATP + PAS_chr1-3_0138_sp => 27 H+ + 27 Phosphate + L-Glutamate + 27 ADP + 2 L-Methionine + 3 L-Serine + L-Alanine + L-Asparagine + 3 L-Arginine + 2 L-Phenylalanine + L-Threonine + 4 L-Leucine + 2 L-Valine + L-Isoleucine | cytoplasm | - | - | -
r_PAS_chr1-3_0153_SP_degradation | 27 H2O + 27 ATP + PAS_chr1-3_0153_sp => 27 H+ + 27 Phosphate + 5 L-Glutamate + 27 ADP + L-Methionine + 4 L-Serine + L-Alanine + 2 L-Aspartate + 3 L-Lysine + 2 L-Threonine + 2 L-Leucine + L-Isoleucine | cytoplasm | - | - | -
r_PAS_chr1-3_0156_SP_degradation | 27 H2O + 27 ATP + PAS_chr1-3_0156_sp => 27 H+ + 27 Phosphate + 27 ADP + L-Methionine + 3 L-Serine + 3 L-Alanine + Glycine + 2 L-Phenylalanine + L-Lysine + 2 L-Tyrosine + L-Threonine + L-Cysteine + 3 L-Leucine + 3 L-Valine | cytoplasm | - | - | -
r_PAS_chr1-3_0185_subunit_degradation | 591 H2O + 591 ATP + PAS_chr1-3_0185_subunit => 591 H+ + 591 Phosphate + 25 L-Glutamine + 42 L-Glutamate + 591 ADP + 11 L-Methionine + 25 L-Serine + 27 L-Alanine + 23 L-Aspartate + 26 Glycine + 18 L-Asparagine + 27 L-Arginine + 8 L-Tryptophan + 12 L-Phenylalanine + 43 L-Lysine + 17 L-Tyrosine + 23 L-Threonine + 3 L-Cysteine + 41 L-Leucine + 20 L-Histidine + 17 L-Valine + 14 L-Proline + 34 L-Isoleucine | cytoplasm | - | - | -
r_PAS_chr1-3_0190_subunit_degradation | 184 H2O + 184 ATP + PAS_chr1-3_0190_subunit => 184 H+ + 184 Phosphate + 7 L-Glutamine + 6 L-Glutamate + 184 ADP + 3 L-Methionine + 12 L-Serine + 5 L-Alanine + 9 L-Aspartate + 5 Glycine + 7 L-Asparagine + 7 L-Arginine + 2 L-Tryptophan + 9 L-Phenylalanine + 12 L-Lysine + 5 L-Tyrosine + 9 L-Threonine + 3 L-Cysteine + 15 L-Leucine + 5 L-Histidine + 8 L-Valine + 6 L-Proline + 8 L-Isoleucine | cytoplasm | - | - | -
r_PAS_chr1-3_0194_subunit_degradation | 552 H2O + 552 ATP + PAS_chr1-3_0194_subunit => 552 H+ + 552 Phosphate + 11 L-Glutamine + 9 L-Glutamate + 552 ADP + 14 L-Methionine + 41 L-Serine + 42 L-Alanine + 11 L-Aspartate + 27 Glycine + 19 L-Asparagine + 21 L-Arginine + 11 L-Tryptophan + 26 L-Phenylalanine + 23 L-Lysine + 18 L-Tyrosine + 25 L-Threonine + 7 L-Cysteine + 42 L-Leucine + 6 L-Histidine + 29 L-Valine + 23 L-Proline + 21 L-Isoleucine | cytoplasm | - | - | -
r_PAS_chr1-3_0206_subunit_degradation | 741 H2O + 741 ATP + PAS_chr1-3_0206_subunit => 741 H+ + 741 Phosphate + 13 L-Glutamine + 21 L-Glutamate + 741 ADP + 19 L-Methionine + 68 L-Serine + 43 L-Alanine + 17 L-Aspartate + 47 Glycine + 13 L-Asparagine + 17 L-Arginine + 8 L-Tryptophan + 30 L-Phenylalanine + 16 L-Lysine + 26 L-Tyrosine + 41 L-Threonine + 14 L-Cysteine + 64 L-Leucine + 7 L-Histidine + 33 L-Valine + 23 L-Proline + 51 L-Isoleucine | cytoplasm | - | - | -
r_PAS_chr1-3_0210_subunit_degradation | 182 H2O + 182 ATP + PAS_chr1-3_0210_subunit => 182 H+ + 182 Phosphate + 5 L-Glutamine + 8 L-Glutamate + 182 ADP + 4 L-Methionine + 8 L-Serine + 5 L-Alanine + 8 L-Aspartate + 9 Glycine + 7 L-Asparagine + 9 L-Arginine + 5 L-Tryptophan + 6 L-Phenylalanine + 12 L-Lysine + 9 L-Tyrosine + 10 L-Threonine + L-Cysteine + 7 L-Leucine + 3 L-Histidine + 11 L-Valine + 11 L-Proline + 3 L-Isoleucine | cytoplasm | - | - | -
r_PAS_chr1-3_0212_SP_degradation | 27 H2O + 27 ATP + PAS_chr1-3_0212_sp => 27 H+ + 27 Phosphate + L-Glutamate + 27 ADP + L-Methionine + 2 L-Serine + Glycine + 2 L-Phenylalanine + 2 L-Threonine + 4 L-Leucine + L-Histidine + 4 L-Valine + L-Proline + 2 L-Isoleucine | cytoplasm | - | - | -
r_PAS_chr1-3_0218_SP_degradation | 27 H2O + 27 ATP + PAS_chr1-3_0218_sp => 27 H+ + 27 Phosphate + L-Glutamate + 27 ADP + L-Methionine + 2 L-Alanine + L-Tryptophan + L-Phenylalanine + 2 L-Lysine + L-Tyrosine + L-Threonine + L-Cysteine + 5 L-Leucine + L-Histidine + L-Valine + 3 L-Isoleucine | cytoplasm | - | - | -
r_PAS_chr1-3_0220_subunit_degradation | 505 H2O + 505 ATP + PAS_chr1-3_0220_subunit => 505 H+ + 505 Phosphate + 11 L-Glutamine + 23 L-Glutamate + 505 ADP + 10 L-Methionine + 29 L-Serine + 22 L-Alanine + 21 L-Aspartate + 19 Glycine + 25 L-Asparagine + 14 L-Arginine + L-Tryptophan + 11 L-Phenylalanine + 32 L-Lysine + 22 L-Tyrosine + 21 L-Threonine + 8 L-Cysteine + 40 L-Leucine + 9 L-Histidine + 26 L-Valine + 20 L-Proline + 26 L-Isoleucine | cytoplasm | - | - | -
r_PAS_chr1-3_0226_SP_degradation | 24 H2O + 24 ATP + PAS_chr1-3_0226_sp => 24 H+ + 24 Phosphate + 24 ADP + 2 L-Methionine + 4 L-Serine + L-Alanine + Glycine + L-Phenylalanine + L-Lysine + 2 L-Cysteine + 5 L-Leucine + L-Valine + L-Isoleucine | cytoplasm | - | - | -
r_PAS_chr1-3_0238_subunit_degradation | 638 H2O + 638 ATP + PAS_chr1-3_0238_subunit => 638 H+ + 638 Phosphate + 19 L-Glutamine + 18 L-Glutamate + 638 ADP + 9 L-Methionine + 41 L-Serine + 14 L-Alanine + 30 L-Aspartate + 19 Glycine + 36 L-Asparagine + 19 L-Arginine + 7 L-Tryptophan + 22 L-Phenylalanine + 40 L-Lysine + 30 L-Tyrosine + 37 L-Threonine + 5 L-Cysteine + 62 L-Leucine + 12 L-Histidine + 25 L-Valine + 23 L-Proline + 24 L-Isoleucine | cytoplasm | - | - | -
r_PAS_chr1-3_0244_subunit_degradation | 631 H2O + 631 ATP + PAS_chr1-3_0244_subunit => 631 H+ + 631 Phosphate + 13 L-Glutamine + 34 L-Glutamate + 631 ADP + 14 L-Methionine + 33 L-Serine + 31 L-Alanine + 38 L-Aspartate + 38 Glycine + 16 L-Asparagine + 30 L-Arginine + 3 L-Tryptophan + 20 L-Phenylalanine + 40 L-Lysine + 18 L-Tyrosine + 21 L-Threonine + 5 L-Cysteine + 43 L-Leucine + 4 L-Histidine + 43 L-Valine + 12 L-Proline + 31 L-Isoleucine | cytoplasm | - | - | -
r_PAS_chr1-3_0248_SP_degradation | 23 H2O + 23 ATP + PAS_chr1-3_0248_sp => 23 H+ + 23 Phosphate + 23 ADP + L-Methionine + 2 L-Serine + L-Alanine + Glycine + L-Lysine + 3 L-Threonine + L-Cysteine + 4 L-Leucine + 2 L-Valine + 2 L-Isoleucine | cytoplasm | - | - | -
r_PAS_chr1-3_0250_subunit_degradation | 461 H2O + 461 ATP + PAS_chr1-3_0250_subunit => 461 H+ + 461 Phosphate + 15 L-Glutamine + 16 L-Glutamate + 461 ADP + 7 L-Methionine + 22 L-Serine + 30 L-Alanine + 11 L-Aspartate + 30 Glycine + 10 L-Asparagine + 28 L-Arginine + L-Tryptophan + 26 L-Phenylalanine + 17 L-Lysine + 17 L-Tyrosine + 17 L-Threonine + L-Cysteine + 35 L-Leucine + 7 L-Histidine + 29 L-Valine + 15 L-Proline + 22 L-Isoleucine | cytoplasm | - | - | -
r_PAS_chr1-3_0251_SP_degradation | 27 H2O + 27 ATP + PAS_chr1-3_0251_sp => 27 H+ + 27 Phosphate + 27 ADP + L-Methionine + L-Serine + 2 L-Alanine + L-Aspartate + Glycine + 2 L-Asparagine + 2 L-Arginine + L-Lysine + 4 L-Tyrosine + 2 L-Leucine + L-Histidine + 3 L-Proline | cytoplasm | - | - | -
r_PAS_chr1-3_0269_subunit_degradation | 614 H2O + 614 ATP + PAS_chr1-3_0269_subunit => 614 H+ + 614 Phosphate + 19 L-Glutamine + 26 L-Glutamate + 614 ADP + 17 L-Methionine + 24 L-Serine + 31 L-Alanine + 26 L-Aspartate + 31 Glycine + 29 L-Asparagine + 25 L-Arginine + 2 L-Tryptophan + 10 L-Phenylalanine + 36 L-Lysine + 21 L-Tyrosine + 26 L-Threonine + 4 L-Cysteine + 47 L-Leucine + 11 L-Histidine + 39 L-Valine + 19 L-Proline + 31 L-Isoleucine | cytoplasm | - | - | -
r_PAS_chr1-3_0271_subunit_degradation | 569 H2O + 569 ATP + PAS_chr1-3_0271_subunit => 569 H+ + 569 Phosphate + 21 L-Glutamine + 27 L-Glutamate + 569 ADP + 14 L-Methionine + 26 L-Serine + 21 L-Alanine + 25 L-Aspartate + 26 Glycine + 22 L-Asparagine + 27 L-Arginine + 4 L-Tryptophan + 18 L-Phenylalanine + 32 L-Lysine + 16 L-Tyrosine + 15 L-Threonine + 8 L-Cysteine + 45 L-Leucine + 13 L-Histidine + 24 L-Valine + 25 L-Proline + 30 L-Isoleucine | cytoplasm | - | - | -
r_PAS_chr1-3_0273_SP_degradation | 27 H2O + 27 ATP + PAS_chr1-3_0273_sp => 27 H+ + 27 Phosphate + 27 ADP + L-Methionine + 2 L-Serine + 5 L-Alanine + L-Aspartate + L-Arginine + L-Threonine + L-Cysteine + 4 L-Leucine + L-Histidine + 2 L-Valine + L-Proline + L-Isoleucine | cytoplasm | - | - | -
r_PAS_chr1-4_0017_SP_degradation | 27 H2O + 27 ATP + PAS_chr1-4_0017_sp => 27 H+ + 27 Phosphate + L-Glutamine + L-Glutamate + 27 ADP + 2 L-Methionine + Glycine + L-Asparagine + 3 L-Phenylalanine + L-Tyrosine + 4 L-Threonine + L-Cysteine + 3 L-Leucine + 2 L-Valine + L-Proline | cytoplasm | - | - | -
r_PAS_chr1-4_0019_subunit_degradation | 711 H2O + 711 ATP + PAS_chr1-4_0019_subunit => 711 H+ + 711 Phosphate + 24 L-Glutamine + 27 L-Glutamate + 711 ADP + 10 L-Methionine + 60 L-Serine + 25 L-Alanine + 21 L-Aspartate + 32 Glycine + 28 L-Asparagine + 38 L-Arginine + 6 L-Tryptophan + 31 L-Phenylalanine + 39 L-Lysine + 25 L-Tyrosine + 23 L-Threonine + 3 L-Cysteine + 45 L-Leucine + 12 L-Histidine + 35 L-Valine + 28 L-Proline + 36 L-Isoleucine | cytoplasm | - | - | -
r_PAS_chr1-4_0039_subunit_degradation | 144 H2O + 144 ATP + PAS_chr1-4_0039_subunit => 144 H+ + 144 Phosphate + 9 L-Glutamate + 144 ADP + 2 L-Methionine + 9 L-Serine + 9 L-Alanine + 6 L-Aspartate + 2 Glycine + 6 L-Asparagine + 10 L-Arginine + L-Tryptophan + 5 L-Phenylalanine + 10 L-Lysine + 4 L-Tyrosine + 3 L-Threonine + L-Cysteine + 5 L-Leucine + 3 L-Histidine + 7 L-Valine + 10 L-Proline + 10 L-Isoleucine | cytoplasm | - | - | -
r_PAS_chr1-4_0050_SP_degradation | 27 H2O + 27 ATP + PAS_chr1-4_0050_sp => 27 H+ + 27 Phosphate + 27 ADP + 2 L-Methionine + 3 L-Serine + L-Alanine + Glycine + L-Arginine + 3 L-Phenylalanine + 2 L-Lysine + 2 L-Threonine + 3 L-Leucine + 3 L-Isoleucine | cytoplasm | - | - | -
r_PAS_chr1-4_0058_subunit_degradation | 890 H2O + 890 ATP + PAS_chr1-4_0058_subunit => 890 H+ + 890 Phosphate + 18 L-Glutamine + 52 L-Glutamate + 890 ADP + 17 L-Methionine + 52 L-Serine + 34 L-Alanine + 35 L-Aspartate + 56 Glycine + 26 L-Asparagine + 30 L-Arginine + 5 L-Tryptophan + 29 L-Phenylalanine + 50 L-Lysine + 35 L-Tyrosine + 33 L-Threonine + 8 L-Cysteine + 62 L-Leucine + 20 L-Histidine + 51 L-Valine + 35 L-Proline + 38 L-Isoleucine | cytoplasm | - | - | -
r_PAS_chr1-4_0071_subunit_degradation | 289 H2O + 289 ATP + PAS_chr1-4_0071_subunit => 289 H+ + 289 Phosphate + 10 L-Glutamine + 16 L-Glutamate + 289 ADP + 2 L-Methionine + 22 L-Serine + 15 L-Alanine + 8 L-Aspartate + 14 Glycine + 15 L-Asparagine + 7 L-Arginine + 6 L-Tryptophan + 9 L-Phenylalanine + 18 L-Lysine + 9 L-Tyrosine + 10 L-Threonine + 21 L-Leucine + 7 L-Histidine + 15 L-Valine + 9 L-Proline + 11 L-Isoleucine | cytoplasm | - | - | -
r_PAS_chr1-4_0090_SP_degradation | 27 H2O + 27 ATP + PAS_chr1-4_0090_sp => 27 H+ + 27 Phosphate + L-Glutamate + 27 ADP + L-Methionine + 7 L-Serine + 4 L-Aspartate + 2 Glycine + L-Asparagine + L-Phenylalanine + L-Lysine + L-Leucine + 2 L-Isoleucine | cytoplasm | - | - | -
r_PAS_chr1-4_0093_SP_degradation | 27 H2O + 27 ATP + PAS_chr1-4_0093_sp => 27 H+ + 27 Phosphate + 2 L-Glutamate + 27 ADP + L-Methionine + 4 L-Serine + L-Aspartate + Glycine + L-Asparagine + L-Phenylalanine + 6 L-Lysine + 2 L-Tyrosine + L-Leucine + L-Valine | cytoplasm | - | - | -
r_PAS_chr1-4_0104_subunit_degradation | 586 H2O + 586 ATP + PAS_chr1-4_0104_subunit => 586 H+ + 586 Phosphate + 23 L-Glutamine + 29 L-Glutamate + 586 ADP + 9 L-Methionine + 41 L-Serine + 25 L-Alanine + 23 L-Aspartate + 17 Glycine + 37 L-Asparagine + 25 L-Arginine + 2 L-Tryptophan + 21 L-Phenylalanine + 28 L-Lysine + 17 L-Tyrosine + 21 L-Threonine + 9 L-Cysteine + 50 L-Leucine + 6 L-Histidine + 25 L-Valine + 18 L-Proline + 26 L-Isoleucine | cytoplasm | - | - | -
r_PAS_chr1-4_0124_subunit_degradation | 559 H2O + 559 ATP + PAS_chr1-4_0124_subunit => 559 H+ + 559 Phosphate + 13 L-Glutamine + 16 L-Glutamate + 559 ADP + 8 L-Methionine + 46 L-Serine + 13 L-Alanine + 21 L-Aspartate + 29 Glycine + 20 L-Asparagine + 18 L-Arginine + 4 L-Tryptophan + 16 L-Phenylalanine + 26 L-Lysine + 8 L-Tyrosine + 32 L-Threonine + 6 L-Cysteine + 41 L-Leucine + 20 L-Histidine + 33 L-Valine + 25 L-Proline + 36 L-Isoleucine | cytoplasm | - | - | -
r_PAS_chr1-4_0149_SP_degradation | 36 H2O + 36 ATP + PAS_chr1-4_0149_sp => 36 H+ + 36 Phosphate + L-Glutamine + L-Glutamate + 36 ADP + L-Methionine + 4 L-Serine + L-Alanine + L-Aspartate + Glycine + L-Asparagine + L-Tryptophan + 3 L-Threonine + L-Cysteine + 3 L-Leucine + L-Histidine + 2 L-Valine + 6 L-Isoleucine | cytoplasm | - | - | -
r_PAS_chr1-4_0187_SP_degradation | 27 H2O + 27 ATP + PAS_chr1-4_0187_sp => 27 H+ + 27 Phosphate + 3 L-Glutamine + 27 ADP + 2 L-Methionine + L-Serine + 2 L-Alanine + 2 L-Asparagine + L-Arginine + L-Phenylalanine + L-Threonine + 5 L-Leucine + 2 L-Valine + L-Isoleucine | cytoplasm | - | - | -
r_PAS_chr1-4_0207_subunit_degradation | 211 H2O + 211 ATP + PAS_chr1-4_0207_subunit => 211 H+ + 211 Phosphate + 12 L-Glutamine + 17 L-Glutamate + 211 ADP + 6 L-Methionine + 12 L-Serine + 13 L-Alanine + 8 L-Aspartate + 8 Glycine + 4 L-Asparagine + 9 L-Arginine + L-Tryptophan + 7 L-Phenylalanine + 9 L-Lysine + 4 L-Tyrosine + 9 L-Threonine + 2 L-Cysteine + 13 L-Leucine + L-Histidine + 10 L-Valine + 11 L-Proline + 8 L-Isoleucine | cytoplasm | - | - | -
r_PAS_chr1-4_0212_subunit_degradation | 661 H2O + 661 ATP + PAS_chr1-4_0212_subunit => 661 H+ + 661 Phosphate + 19 L-Glutamine + 47 L-Glutamate + 661 ADP + 16 L-Methionine + 28 L-Serine + 32 L-Alanine + 29 L-Aspartate + 31 Glycine + 31 L-Asparagine + 33 L-Arginine + 5 L-Tryptophan + 23 L-Phenylalanine + 43 L-Lysine + 14 L-Tyrosine + 25 L-Threonine + 5 L-Cysteine + 30 L-Leucine + 11 L-Histidine + 24 L-Valine + 29 L-Proline + 35 L-Isoleucine | cytoplasm | - | - | -
r_PAS_chr1-4_0215_subunit_degradation | 767 H2O + 767 ATP + PAS_chr1-4_0215_subunit => 767 H+ + 767 Phosphate + 18 L-Glutamine + 33 L-Glutamate + 767 ADP + 12 L-Methionine + 47 L-Serine + 25 L-Alanine + 40 L-Aspartate + 25 Glycine + 39 L-Asparagine + 31 L-Arginine + 5 L-Tryptophan + 22 L-Phenylalanine + 52 L-Lysine + 23 L-Tyrosine + 33 L-Threonine + 5 L-Cysteine + 71 L-Leucine + 9 L-Histidine + 36 L-Valine + 21 L-Proline + 44 L-Isoleucine | cytoplasm | - | - | -
r_PAS_chr1-4_0233_SP_degradation | 27 H2O + 27 ATP + PAS_chr1-4_0233_sp => 27 H+ + 27 Phosphate + L-Glutamine + 27 ADP + L-Methionine + 2 L-Serine + L-Alanine + 4 L-Aspartate + 5 L-Asparagine + L-Arginine + L-Tryptophan + L-Phenylalanine + L-Lysine + 2 L-Leucine + L-Proline | cytoplasm | - | - | -